AGORA2 Escherichia coli B171: Nucleotide sugar metabolism
Organism: Escherichia coli B171
6 reactions and 10 genes.

1. GTP:alpha-D-glucose-1-phosphate guanylyltransferase
   D-Glucose 1-phosphate + GTP + H+ => GDP-glucose + Diphosphate  (cytosol)
   Genes: ECB171_RS15020 or WP_000011600.1

2. CDP-3,6-dideoxy-D-glucose 2-epimerase
   CDP-3,6-dideoxy-D-glucose <=> CDP-3,6-dideoxy-D-mannose  (cytosol)
   Genes: ECB171_RS23020

3. ADP:glucose-1-phosphate adenylyltransferase
   ADP + D-Glucose 1-phosphate + H+ <=> ADP alpha-D-glucoside(2-) + phosphate  (cytosol)
   Genes: WP_001090383.1

4. Glucose-1-Phosphate Thymidylyltransferase, EC 2.7.7.24
   dTTP + D-Glucose 1-phosphate + H+ => dTDP-glucose(2-) + Diphosphate  (cytosol)
   Genes: ECB171_RS17390 or ECB171_RS23005
   MetaNetX MNXR69063

5. DTDPglucose 4, 6-Dehydratase, EC 4.2.1.46
   dTDP-glucose(2-) => dTDP-4-dehydro-6-deoxy-alpha-D-glucose(2-) + H2O  (cytosol)
   Genes: ECB171_RS23010 or WP_001226588.1
   MetaNetX MNXR5009

6. ATP:D-ribose-5-phosphate 1-phosphotransferase
   ATP + alpha-D-Ribose 5-phosphate <=> ADP + H+ + D-Ribose 1,5-bisphosphate  (cytosol)
   Genes: WP_000068079.1 or ECB171_RS00820

Genes: ECB171_RS15020, WP_000011600.1, ECB171_RS23020, WP_001090383.1, ECB171_RS17390, ECB171_RS23005, WP_000068079.1, ECB171_RS00820, ECB171_RS23010, WP_001226588.1